One subsystem of 546.470 (emmamglass/ProbioticsAndWomensHealth), a genome-scale metabolic model of Citrobacter freundii: 12 reactions and 17 genes.
The model file names no subsystems; reactions are grouped by the subsystem or pathway that their identifiers have in BiGG, VMH, KEGG or MetaCyc, so a group may be only a fragment of its pathway.
Identifiers like bmul:NP80_3314 are KEGG genes, often of other species, which seem to stand in for this genome's matching genes.

1. benzoate 1,2-dioxygenase, EC 1.14.12.10
   NADH + O2 + H+ + Benzoate => cis-1,2-dihydroxybenzoate + NAD  (cytosol)
   Genes: bmul:NP80_3314

2. rxn03898, EC 1.14.12.10
   NADPH + O2 + H+ + Benzoate => NADP + cis-1,2-dihydroxybenzoate  (cytosol)
   Genes: bmul:NP80_3314

3. 3-hydroxybenzoate,NADH:oxygen oxidoreductase (6-hydroxylating), EC 1.14.13.24
   3-Hydroxybenzoate + NADH + O2 + H+ => Gentisate + H2O + NAD  (cytosol)
   Genes: cpot:FOB25_19515

4. rxn07630, EC 5.3.3.10
   4-Oxalomesaconate <=> 4-Carboxy-2-hydroxyhexa-2,4-dienedioate  (cytosol)
   Genes: pig:EGT29_21015

5. rxn03896, EC 6.2.1.-
   Hexahydrobenzoic acid + ATP + CoA => Cyclohexane-1-carboxyl-CoA + PPi + AMP + H+  (cytosol)
   Genes: svc:STVA_16820

6. (S)-3-Hydroxybutanoyl-CoA:NADP+ oxidoreductase, EC 1.1.1.157
   NADPH + H+ + Acetoacetyl-CoA <=> (S)-3-Hydroxybutyryl-CoA + NADP  (cytosol)
   Genes: cbra:A6J81_04325 or cpot:FOB25_01985

7. 3-hydroxypimeloyl-CoA:NAD+ oxidoreductase, EC 1.1.1.259
   3-Hydroxypimelyl-CoA + NAD <=> 3-Ketopimelyl-CoA + NADH + H+  (cytosol)
   Genes: cpot:FOB25_18625 or cpot:FOB25_10780 or cbw:RR42_s3042

8. dicarboxylate 3oxoacyl-coa thiolase (c7:0), EC 2.3.1.-
   CoA + 3-Ketopimelyl-CoA <=> Acetyl-CoA + Glutaryl-CoA  (cytosol)
   Genes: cbra:A6J81_24530 or cif:AL515_01875

9. 4-Carboxymuconolactone carboxy-lyase, EC 4.1.1.44
   4-Carboxymuconolactone + H+ => 3-oxoadipate-enol-lactone + CO2  (cytosol)
   Genes: sen:SACE_5050 or sbz:A464_1705 or cie:AN232_03230 or amq:AMETH_1373

10. 4-Hydroxy-4-Methyl-2-Oxoglutarate Pyruvate-Lyase (Pyruvate-Forming), EC 4.1.3.17
   Parapyruvate <=> 2 Pyruvate  (cytosol)
   Genes: mll:B1R94_23490

11. 4-Carboxy-4-Hydroxy-2-Oxoadipate Oxaloacetate-Lyase (Pyruvate-Forming), EC 4.1.3.17
   4-Carboxy-4-hydroxy-2-oxoadipate <=> Pyruvate + Oxaloacetate  (cytosol)
   Genes: mll:B1R94_23490

12. 4-oxalocrotonate tautomerase, EC 5.3.2.-, 5.3.2.6
   2-Hydroxymuconate <=> 4-Oxalocrotonate  (cytosol)
   Genes: cfq:C2U38_11970

Genes: bmul:NP80_3314, cpot:FOB25_19515, pig:EGT29_21015, svc:STVA_16820, cbra:A6J81_04325, cpot:FOB25_01985, cpot:FOB25_18625, cpot:FOB25_10780, cbw:RR42_s3042, cbra:A6J81_24530, cif:AL515_01875, sen:SACE_5050, sbz:A464_1705, cie:AN232_03230, amq:AMETH_1373, mll:B1R94_23490, cfq:C2U38_11970

Subsystem: Benzoate degradation